One subsystem of Ralstonia solanacearum GMI1000 iRP1476 (SysBioInra/RBApy), a genome-scale metabolic model of Ralstonia pseudosolanacearum GMI1000: 27 reactions and 27 genes.

reaction | equation | compartment | EC | gene rule | PMID
peroxynitrite formation extracellular | Nitric_oxide + Superoxide_anion → peroxynitrite | extracellular | - | s0041 | -
peroxynitrite homolytic fission extracellular | proton H + peroxynitrite → hydroxyl_radical + nitrogen dioxide radical | extracellular | - | s0042 | -
peroxynitrite formation cytoplasm | Superoxide_anion + Nitric_oxide → peroxynitrite | cytoplasm | - | s0038 | -
peroxynitrite homolytic fission cytoplasm | proton H + peroxynitrite → nitrogen dioxide radical + hydroxyl_radical | cytoplasm | - | s0039 | -
DNA damaging by nitrogen dioxide radical mutation | DNA + nitrogen dioxide radical → Nitrous_acid + DNA_mutated | cytoplasm | - | s0028 | -
Lipid peroxidation by nitrogen dioxide radical hydrogen abstraction | 0.00087 cardiolipin tetraoctadecanoyl n C18 0 [periplasm] + 0.0057 Phosphatidylglycerol dihexadecanoyl n C16 0 [cytoplasm] + 0.00261 Phosphatidylglycerol dioctadec 11 enoyl n C18 1 [cytoplasm] + 0.00353 cardiolipin tetrahexadecanoyl n C16 0 [periplasm] + 0.0021 cardiolipin tetrahexadec 9 enoyl n C16 1 [periplasm] + 0.00339 Phosphatidylglycerol dihexadec 9 enoyl n C16 1 [cytoplasm] + 0.01791 phosphatidylethanolamine dihexadecanoyl n C16 0 [cytoplasm] + 0.0624 nitrogen dioxide radical [cytoplasm] + 0.00821 phosphatidylethanolamine dioctadec 11 enoyl n C18 1 [cytoplasm] + 0.0014 Phosphatidylglycerol dioctadecanoyl n C18 0 [cytoplasm] + 0.01066 phosphatidylethanolamine dihexadec 9enoyl n C16 1 [cytoplasm] + 0.0044 phosphatidylethanolamine dioctadecanoyl n C18 0 [cytoplasm] + 0.00162 cardiolipin tetraoctadec 11 enoyl n C18 1 [periplasm] → 0.0624 lipid_radical [cytoplasm] + 0.0624 Nitrous_acid [cytoplasm] | several | - | s0034 | -
Lipid peroxidation by Ohr end | 2 lipid_radical → lipid lipid boud | cytoplasm | - | s0033 | -
Lipid peroxidation by Ohr resulting lipid lipid boud exchange | lipid lipid boud [cytoplasm] → lipid lipid boud [boundary] | several | - | e0449 | -
Lipid peroxidation by Ohr peroxyl lipid formation | lipid_radical + Dioxygen → peroxyl lipid radical | cytoplasm | - | s0031 | -
Lipid peroxidation by Ohr propagation | 0.00261 Phosphatidylglycerol dioctadec 11 enoyl n C18 1 [cytoplasm] + 0.00821 phosphatidylethanolamine dioctadec 11 enoyl n C18 1 [cytoplasm] + 0.01066 phosphatidylethanolamine dihexadec 9enoyl n C16 1 [cytoplasm] + 0.0057 Phosphatidylglycerol dihexadecanoyl n C16 0 [cytoplasm] + 0.00162 cardiolipin tetraoctadec 11 enoyl n C18 1 [periplasm] + 0.00339 Phosphatidylglycerol dihexadec 9 enoyl n C16 1 [cytoplasm] + 0.0014 Phosphatidylglycerol dioctadecanoyl n C18 0 [cytoplasm] + 0.0044 phosphatidylethanolamine dioctadecanoyl n C18 0 [cytoplasm] + 0.00087 cardiolipin tetraoctadecanoyl n C18 0 [periplasm] + 0.0021 cardiolipin tetrahexadec 9 enoyl n C16 1 [periplasm] + 0.0624 peroxyl lipid radical [cytoplasm] + 0.00353 cardiolipin tetrahexadecanoyl n C16 0 [periplasm] + 0.01791 phosphatidylethanolamine dihexadecanoyl n C16 0 [cytoplasm] → 0.0624 peroxyl_lipid [cytoplasm] + 0.0624 lipid_radical [cytoplasm] | several | - | s0032 | -
Lipid peroxidation by Ohr resulting peroxyl lipid exchange | peroxyl_lipid [cytoplasm] → peroxyl_lipid [boundary] | several | - | e0448 | -
DNA damaging by Ohr mutation | DNA + hydroxyl_radical → H2O + DNA_mutated | cytoplasm | - | s0029 | -
Lipid peroxidation by Ohr hydrogen abstraction | 0.00353 cardiolipin tetrahexadecanoyl n C16 0 [periplasm] + 0.00339 Phosphatidylglycerol dihexadec 9 enoyl n C16 1 [cytoplasm] + 0.00162 cardiolipin tetraoctadec 11 enoyl n C18 1 [periplasm] + 0.00821 phosphatidylethanolamine dioctadec 11 enoyl n C18 1 [cytoplasm] + 0.01066 phosphatidylethanolamine dihexadec 9enoyl n C16 1 [cytoplasm] + 0.0624 hydroxyl_radical [cytoplasm] + 0.00087 cardiolipin tetraoctadecanoyl n C18 0 [periplasm] + 0.0021 cardiolipin tetrahexadec 9 enoyl n C16 1 [periplasm] + 0.01791 phosphatidylethanolamine dihexadecanoyl n C16 0 [cytoplasm] + 0.0014 Phosphatidylglycerol dioctadecanoyl n C18 0 [cytoplasm] + 0.0044 phosphatidylethanolamine dioctadecanoyl n C18 0 [cytoplasm] + 0.0057 Phosphatidylglycerol dihexadecanoyl n C16 0 [cytoplasm] + 0.00261 Phosphatidylglycerol dioctadec 11 enoyl n C18 1 [cytoplasm] → 0.0624 H2O [cytoplasm] + 0.0624 lipid_radical [cytoplasm] | several | - | s0030 | -
peroxynitrite formation periplasm | Superoxide_anion + Nitric_oxide → peroxynitrite | periplasm | - | s0044 | -
peroxynitrite homolytic fission periplasm | peroxynitrite + proton H → nitrogen dioxide radical + hydroxyl_radical | periplasm | - | s0045 | -
Superoxide damage on iron sulfur cluster 4fe4s | Superoxide_anion + 2 proton H + 4Fe 4S iron sulfur cluster → Hydrogen_peroxide + 4Fe 4S iron sulfur cluster oxidised | cytoplasm | - | s0037 | -
Superoxide damage on iron sulfur cluster 4fe4s3 | 4Fe 4S iron sulfur cluster oxidised → 3Fe 4S damaged iron sulfur cluster + Iron 2 | cytoplasm | - | s0036 | -
Fenton reaction hydroxyl radical generation by free Fe2 cytoplasm | Hydrogen_peroxide + Iron 2 → hydroxide + Iron 3 + hydroxyl_radical | cytoplasm | - | s0035 | -
Haber Weiss reaction ferric iron reduction by superoxide cytoplasm | Iron 3 + Superoxide_anion → Dioxygen + Iron 2 | cytoplasm | - | s0023 | -
methionine oxidation 3 spontaneous peptides | Hydrogen_peroxide + Peptide L methionine → Peptide L Methionine S Sulfoxide + H2O | cytoplasm | - | s0021 | -
methionine oxidation spontaneous | Hydrogen_peroxide + L_Methionine → L Methionine Sulfoxide + H2O | cytoplasm | - | s0024 | -
methionine oxidation 2 spontaneous | L_Methionine + Hydrogen_peroxide → H2O + L methionine R sulfoxide | cytoplasm | - | s0025 | -
methionine oxidation 4 spontaneous peptides R | Hydrogen_peroxide + Peptide L methionine → H2O + Peptide L Methionine R Sulfoxide | cytoplasm | - | s0022 | -
Fenton reaction hydroxyl radical generation by free Fe2 extracellular | Hydrogen_peroxide + Iron 2 → hydroxyl_radical + Iron 3 + hydroxide | extracellular | - | s0040 | -
Haber Weiss reaction ferric iron reduction by superoxide extracelluar | Superoxide_anion + Iron 3 → Dioxygen + Iron 2 | extracellular | - | s0026 | -
Fenton reaction hydroxyl radical generation by free Fe2 periplasm | Hydrogen_peroxide + Iron 2 → hydroxyl_radical + hydroxide + Iron 3 | periplasm | - | s0043 | -
Haber Weiss reaction ferric iron reduction by superoxide periplasm | Iron 3 + Superoxide_anion → Dioxygen + Iron 2 | periplasm | - | s0027 | -

Subsystem: ROS toxicity